Membrane bioenergetics in an organism or community that the file does not name
Subsystem of SRR9275266.asm1 (Gibbons-Lab/2021_microbiome_course_data), a genome-scale metabolic model of an organism or community that the file does not name. It holds 4 reactions and 5 genes.
The model file names no subsystems; reactions are grouped by the subsystem or pathway that their identifiers have in BiGG, VMH, KEGG or MetaCyc, so a group may be only a fragment of its pathway.

reaction | equation | compartment | EC | gene rule | PMID
FMNRy: FMN reductase  NADPH dependent | FMN C17H19N4O9P + H+ + NADPH => Flavin mononucleotide reduced C17H21N4O9P + NADP+ | cytosol | - | k79_283_19 | -
CYTB_B2: Menaquinol oxidase  71 protons | 2 H+ [cytosol] + Menaquinol 7 [cytosol] + 0.5 O2 [cytosol] => H2O [cytosol] + 2 H+ [extracellular space] + Menaquinone 7 [cytosol] | several | - | k79_291_83 or (k79_291_83 and k79_309_197) | -
NADH4: NADH dehydrogenase  Menaquinone 7  no proton | H+ + Menaquinone 7 + NADH => Menaquinol 7 + NAD+ | cytosol | - | k79_146_14 | -
NTR3B: Nitrate reductase | 2 H+ [cytosol] + Menaquinol 7 [cytosol] + Nitrate [cytosol] => H2O [cytosol] + 2 H+ [extracellular space] + Menaquinone 7 [cytosol] + Nitrite [cytosol] | several | - | k79_43_23 | -

Genes: k79_291_83, k79_309_197, k79_283_19, k79_146_14, k79_43_23